One subsystem of SRR9274807.asm1 (Gibbons-Lab/2021_microbiome_course_data), a genome-scale metabolic model of an organism or community that the file does not name: 16 reactions.
The model file names no subsystems; reactions are grouped by the subsystem or pathway that their identifiers have in BiGG, VMH, KEGG or MetaCyc, so a group may be only a fragment of its pathway.

1. 2 5 diketo D gluconate transport via diffusion  extracellular to periplasm
   2,5-diketo-D-gluconate [extracellular space] <=> 2,5-diketo-D-gluconate [periplasm]

2. Ketogluconate transport via diffusion  extracellular to periplasm
   2-Dehydro-D-gluconate [extracellular space] <=> 2-Dehydro-D-gluconate [periplasm]
   MetaNetX MNXR94791

3. 4-Hydroxybenzoate transport (extracellular)
   4-Hydroxybenzoate [extracellular space] <=> 4-Hydroxybenzoate [periplasm]
   MetaNetX MNXR95013

4. Benzyl alcohol transport via diffusion (extraorganism to periplasm)
   Benzyl alcohol [periplasm] <=> Benzyl alcohol [extracellular space]
   MetaNetX MNXR96361

5. Co transport via diffusion (extracellular to periplasm)
   Carbon monoxide [extracellular space] <=> Carbon monoxide [periplasm]
   Genes: none (spontaneous)
   MetaNetX MNXR96863

6. Creatine transport via diffusion  extracellular to periplasm
   Creatine cytosol [extracellular space] <=> Creatine cytosol [periplasm]

7. Creatinine transport via diffusion  extracellular to periplasm
   Creatinine [extracellular space] <=> Creatinine [periplasm]

8. Ferric-dicitrate transport via ton system (extracellular)
   Fe(III)dicitrate [extracellular space] + H+ [periplasm] => Fe(III)dicitrate [periplasm] + H+ [cytosol]
   MetaNetX MNXR99509

9. Fe-enterobactin transport via ton system (extracellular)
   Fe-enterobactin [extracellular space] + H+ [periplasm] => Fe-enterobactin [periplasm] + H+ [cytosol]
   MetaNetX MNXR99549

10. Bicarbonate transport via diffusion (extracellular to periplasm)
   Bicarbonate [extracellular space] <=> Bicarbonate [periplasm]
   Rhea 28695, 28696; MetaNetX MNXR100484

11. Indole 3 acetate transport  exterior
   Indole 3 acetate [periplasm] <=> Indole 3 acetate [extracellular space]

12. Maltohexaose transport via diffusion (extracellular to periplasm) irreversible
   Maltohexaose [extracellular space] => Maltohexaose [periplasm]
   MetaNetX MNXR101354

13. MaltoseMaltotriose transport via diffusion (extracellular to periplasm) irreversible
   Maltose [extracellular space] => Maltose [periplasm]
   Rhea 33171, 33172; MetaNetX MNXR101364

14. R 3 Hydroxy acid transport diffusion C142  extracellularperiplasm
   3 hydroxy 5Z 8Z tetradecedienic acid [periplasm] <=> 3 hydroxy 5Z 8Z tetradecedienic acid [extracellular space]

15. Salmochelin S4 Fe III transport via ton system extracellular
   H+ [periplasm] + Salmochelin-S4-Fe-III [extracellular space] => H+ [cytosol] + Salmochelin-S4-Fe-III [periplasm]
   MetaNetX MNXR104258

16. Trinitrotoluene transport via diffusion  extracellular to periplasm  irreversible
   2 4 6 Trinitrotoluene [extracellular space] => 2 4 6 Trinitrotoluene [periplasm]

Subsystem: Transport, Outer Membrane